Lactobacillus plantarum subsp. plantarum P-8 (Tjmoutinho/Lactobacillus): Cysteine and methionine metabolism
Organism: Lactiplantibacillus plantarum subsp. plantarum
17 reactions and 18 genes.
The model file names no subsystems; reactions are grouped by the subsystem or pathway that their identifiers have in BiGG, VMH, KEGG or MetaCyc, so a group may be only a fragment of its pathway.

- Acetyl-CoA + L-Serine -> CoA + O-Acetyl-L-serine in the cytosol. acetyl-CoA:L-serine O-acetyltransferase (EC 2.3.1.30), encoded by 767468__SBML_DOT0SBML_DOT__peg_._217.
- H2O + 5-Methylthioadenosine <-> Adenine + 5-Methylthio-D-ribose in the cytosol. Methylthioadenosine methylthioribohydrolase (EC 3.2.2.16, 3.2.2.9), encoded by 767468__SBML_DOT0SBML_DOT__peg_._1779 and 767468__SBML_DOT0SBML_DOT__peg_._1779.
- H2O + S-Adenosyl-homocysteine <-> Adenine + S-Ribosylhomocysteine in the cytosol. S-Adenosyl-L-homocysteine homocysteinylribohydrolase (EC 3.2.2.9), encoded by 767468__SBML_DOT0SBML_DOT__peg_._1779 and 767468__SBML_DOT0SBML_DOT__peg_._1779.
- H2O + L-Cysteine -> NH3 + Pyruvate + H+ + H2S in the cytosol. L-Cysteine hydrogen-sulfide-lyase (deaminating; pyruvate-forming) (EC 4.1.99.1, 4.4.1.1, 4.4.1.28), encoded by 767468__SBML_DOT0SBML_DOT__peg_._218.
- H2S + O-Succinyl-L-homoserine -> Succinate + Homocysteine in the cytosol. O4-succinyl-L-homoserine:hydrogen sulfide S-(3-amino-3-carboxypropyl)transferase (EC 2.5.1.-, 2.5.1.48), encoded by 767468__SBML_DOT0SBML_DOT__peg_._2091.
- S-Adenosyl-L-methionine + Homocysteine -> S-Adenosyl-homocysteine + L-Methionine + H+ in the cytosol. S-Adenosyl-L-methionine:L-homocysteine S-methyltransferase (EC 2.1.1.10), encoded by 767468__SBML_DOT0SBML_DOT__peg_._989.
- H2O + S-Adenosyl-homocysteine <-> Homocysteine + Adenosine in the cytosol. S-Adenosyl-L-homocysteine hydrolase (EC 3.3.1.1), encoded by 767468__SBML_DOT0SBML_DOT__peg_._1268.
- Homocysteine + 5-Methyltetrahydropteroyltri-L-glutamate <-> L-Methionine + Tetrahydropteroyltri-L-glutamate in the cytosol. 5-Methyltetrahydropteroyltri-L-glutamate:L-homocysteine S-methyltransferase (EC 2.1.1.14), encoded by 767468__SBML_DOT0SBML_DOT__peg_._1042 or 767468__SBML_DOT0SBML_DOT__peg_._1440.
- H2O + ATP + L-Methionine -> Phosphate + PPi + S-Adenosyl-L-methionine + H+ in the cytosol. ATP:L-methionine S-adenosyltransferase (EC 2.5.1.6), encoded by 767468__SBML_DOT0SBML_DOT__peg_._992.
- L-Glutamate + 4-methylthio 2-oxobutyrate <-> 2-Oxoglutarate + L-Methionine in the cytosol. 2-keto-4-methylthiobutyrate transamination (EC 2.6.1.5, 2.6.1.57), encoded by 767468__SBML_DOT0SBML_DOT__peg_._297.
- H2S + O-Acetyl-L-homoserine -> Acetate + Homocysteine in the cytosol. O-acetyl-L-homoserine:hydrogen sulfide S-(3-amino-3-carboxypropyl)transferase (EC 2.5.1.49, 4.2.99.10), encoded by 767468__SBML_DOT0SBML_DOT__peg_._2091.
- L-Cysteine + O-Acetyl-L-homoserine <-> Acetate + H+ + Cystathionine in the cytosol. O-Acetyl-L-homoserine succinate-lyase (adding cysteine) (EC 2.5.1.48), encoded by 767468__SBML_DOT0SBML_DOT__peg_._2162.
- Acetyl-CoA + L-Homoserine <-> CoA + O-Acetyl-L-homoserine in the cytosol. Acetyl-CoA:L-homoserine O-acetyltransferase (EC 2.3.1.31), encoded by 767468__SBML_DOT0SBML_DOT__peg_._420.
- H2S2O3 + O-Acetyl-L-homoserine + trdrd -> Acetate + H+ + Sulfite + Homocysteine + trdox in the cytosol. O-acetyl-L-homoserine acetate-lyase (L-homocysteine forming), encoded by 767468__SBML_DOT0SBML_DOT__peg_._2091.
- NAD + 3-Mercaptolactate <-> NADH + H+ + Mercaptopyruvate in the cytosol. 3-Mercaptolactate:NAD+ oxidoreductase (EC 1.1.1.27), encoded by 767468__SBML_DOT0SBML_DOT__peg_._1931 or 767468__SBML_DOT0SBML_DOT__peg_._306 or 767468__SBML_DOT0SBML_DOT__peg_._427 or 767468__SBML_DOT0SBML_DOT__peg_._866 or 767468__SBML_DOT0SBML_DOT__peg_._946.
- Succinyl-CoA + L-Homoserine -> CoA + O-Succinyl-L-homoserine in the cytosol. Succinyl-CoA:L-homoserine O-succinyltransferase (EC 2.3.1.46), encoded by 767468__SBML_DOT0SBML_DOT__peg_._2092.
- H2O + O-Succinyl-L-homoserine -> NH3 + Succinate + H+ + 2-Oxobutyrate in the cytosol. O-Succinyl-L-homoserine succinate-lyase (deaminating; 2-oxobutanoate-forming) (EC 2.5.1.48, 4.3.1.-), encoded by 767468__SBML_DOT0SBML_DOT__peg_._2162.

Genes: 767468__SBML_DOT0SBML_DOT__peg_._217, 767468__SBML_DOT0SBML_DOT__peg_._1779, 767468__SBML_DOT0SBML_DOT__peg_._989, 767468__SBML_DOT0SBML_DOT__peg_._2091, 767468__SBML_DOT0SBML_DOT__peg_._1042, 767468__SBML_DOT0SBML_DOT__peg_._1440, 767468__SBML_DOT0SBML_DOT__peg_._218, 767468__SBML_DOT0SBML_DOT__peg_._992, 767468__SBML_DOT0SBML_DOT__peg_._2162, 767468__SBML_DOT0SBML_DOT__peg_._420, 767468__SBML_DOT0SBML_DOT__peg_._1931, 767468__SBML_DOT0SBML_DOT__peg_._306, 767468__SBML_DOT0SBML_DOT__peg_._427, 767468__SBML_DOT0SBML_DOT__peg_._866, 767468__SBML_DOT0SBML_DOT__peg_._946, 767468__SBML_DOT0SBML_DOT__peg_._297, 767468__SBML_DOT0SBML_DOT__peg_._1268, 767468__SBML_DOT0SBML_DOT__peg_._2092